4 hydroxyphenylacetate catabolism in an organism or community that the file does not name
Subsystem of lane122s000521_bin.1.s (franciscozorrilla/soil_auxo), a genome-scale metabolic model of an organism or community that the file does not name. It holds 5 reactions and 1 gene.
The model file names no subsystems; reactions are grouped by the subsystem or pathway that their identifiers have in BiGG, VMH, KEGG or MetaCyc, so a group may be only a fragment of its pathway.

- 4-Hydroxyphenylacetate + H+ + NADH + O2 → 3-4-Dihydroxyphenylacetate + H2O + NAD+ in the cytosol. 4 hydroxyphenylacetate 3 monooxygenase nadh (EC 1.14.14.9), no gene assigned.
- 3-4-Dihydroxyphenylacetate + O2 → 2-Hydroxy-5-carboxymethylmuconate-Semialdehyde + H+ in the cytosol. 3 4 dihydroxyphenylacetate 2 3 dioxygenase (EC 1.13.11.15), no gene assigned.
- 2-Hydroxy-5-carboxymethylmuconate-Semialdehyde + H2O + NAD+ → 5-Carboxymethyl-2-hydroxymuconate + 2 H+ + NADH in the cytosol. 4 carboxy 2 hydroxymuconate 6 semialdehyde dehydrogenase (EC 1.1.1.312, 1.2.1.60), no gene assigned.
- 5-Carboxymethyl-2-hydroxymuconate → 5-Carboxy-2-oxohept-3-enedioate in the cytosol. 5 carboxymethyl 2 hydroxymuconate delta isomerase (EC 5.3.3.10), no gene assigned.
- 5-Carboxy-2-oxohept-3-enedioate + H+ → 2-Hydroxyhepta-2-4-dienedioate + CO2 in the cytosol. 5 carboxy 2 oxohept 3 enedioate decarboxylation, encoded by NODE_1_length_1184269_cov_106_342662_267.